One subsystem of Model Exported from COBRA Toolbox (hongzhonglu/yeast_GEM_multi_omics_analysis), a genome-scale metabolic model of Saccharomyces cerevisiae S288C: 11 reactions and 12 genes.

1. 3-methyl-2-oxobutanoate decarboxylase
   3-methyl-2-oxobutanoate + H+ → carbon dioxide + isobutyraldehyde  (cytoplasm)
   Genes: PDC6 or PDC1 or PDC5

2. aldehyde dehydrogenase (isobutyl alcohol, NAD)
   H+ + isobutyraldehyde + NADH → isobutanol + NAD  (cytoplasm)
   Genes: ADH5 or SFA1 or ADH1

3. aldehyde dehydrogenase (isobutyl alcohol, NADP)
   H+ + isobutyraldehyde + NADPH → isobutanol + NADP(+)  (cytoplasm)
   Genes: ADH7 or ADH6

4. 3-methyl-2-oxopentanoate decarboxylase
   (S)-3-methyl-2-oxopentanoate + H+ → 2-methylbutanal + carbon dioxide  (cytoplasm)
   Genes: THI3 or PDC6 or PDC1 or PDC5

5. aldehyde dehydrogenase (2-methylbutanol, NAD)
   2-methylbutanal + H+ + NADH → 2-methylbutanol + NAD  (cytoplasm)
   Genes: ADH5 or SFA1 or ADH1

6. aldehyde dehydrogenase (2-methylbutanol, NADP)
   2-methylbutanal + H+ + NADPH → 2-methylbutanol + NADP(+)  (cytoplasm)
   Genes: ADH7 or YPR1 or ADH6

7. aldehyde dehydrogenase (2-methylbutanol, NAD)
   2-methylbutanal + H+ + NADH → 2-methylbutanol + NAD  (cytoplasm)
   Genes: ADH4 or ADH3

8. aldehyde dehydrogenase (isoamyl alcohol, NAD)
   3-methylbutanal + H+ + NADH → isoamylol + NAD  (cytoplasm)
   Genes: ADH5 or SFA1 or ADH1
   Note: MetaNetX ID curated (PR #220)

9. aldehyde dehydrogenase (isoamyl alcohol, NAD)
   3-methylbutanal + H+ + NADH → isoamylol + NAD  (cytoplasm)
   Genes: ADH4 or ADH3
   Note: MetaNetX ID curated (PR #220)

10. aldehyde dehydrogenase (isoamyl alcohol, NADP)
   3-methylbutanal + H+ + NADPH → isoamylol + NADP(+)  (cytoplasm)
   Genes: ADH7 or ADH6
   Note: MetaNetX ID curated (PR #220)

11. aldehyde dehydrogenase (isobutyl alcohol, NAD)
   H+ + isobutyraldehyde + NADH → isobutanol + NAD  (cytoplasm)
   Genes: ADH4 or ADH3

Genes: PDC6, PDC1, PDC5, THI3, ADH5, SFA1, ADH1, ADH4, ADH3, ADH7, YPR1, ADH6

Subsystem: Complex alcohol metabolism